Gut microbiome atlas model msp_0274: Fructose and mannose metabolism
Organism: Sellimonas intestinalis == Drancourtella massiliensis (metagenomic species pangenome msp_0274)
5 reactions.
The model file names no subsystems; reactions are grouped by the subsystem or pathway that their identifiers have in BiGG, VMH, KEGG or MetaCyc, so a group may be only a fragment of its pathway.

1. L-Fuculose-1-phosphate lactaldehyde-lyase, EC 4.1.2.17
   L-Fuculose1-phosphate <=> Glycerone-phosphate + L-Lactaldehyde  (cytosol)

2. GDP-L-fucose:NADP+ 4-oxidoreductase (3,5-epimerizing), EC 1.1.1.271
   NADPH + H+ + GDP-4-dehydro-D-rhamnose => NADP + GDP-L-fucose  (cytosol)

3. Protein-N(pai)-phosphohistidine:sugar N(pai)-phosphotransferase, EC 2.7.1.69
   H+ + D-Fructose + Protein N-pros-phosphohistidine => D-fructose-1-phosphate + Protein histidine  (cytosol)

4. ATP:D-fructose-1-phosphate 6-phosphotransferase, EC 2.7.1.56
   ATP + D-fructose-1-phosphate => ADP + D-fructose-1,6-bisphosphate  (cytosol)

5. D-Fructose 1-phosphate D-glyceraldehyde-3-phosphate-lyase, EC 4.1.2.13
   D-fructose-1-phosphate => Glycerone-phosphate + D-Glyceraldehyde  (cytosol)